One subsystem of 1496.3068.PATRIC.KEGGprot.bhi (csbl/cdifficile_diet_interactions), a genome-scale metabolic model of an organism or community that the file does not name: 8 reactions and 17 genes.
The model file names no subsystems; reactions are grouped by the subsystem or pathway that their identifiers have in BiGG, VMH, KEGG or MetaCyc, so a group may be only a fragment of its pathway.
The model names genes by KEGG entries, such as cdf:CD630_30000. These are probably homologs, not this organism's own genes.

1. 2-Dehydro-3-Deoxy-D-Pentonate Glycolaldehyde-Lyase (Pyruvate-Forming), EC 4.1.2.28
   2-Dehydro-3-deoxy-D-xylonate ⇌ Glycolaldehyde + Pyruvate  (cytosol)
   Genes: cdf:CD630_30000 or lrs:PX52LOC_00995

2. GALU, EC 2.7.7.9
   UTP + Glucose-1-phosphate ⇌ PPi + UDP-glucose  (cytosol)
   Genes: cdf:CD630_34880 or cdf:CD630_27150

3. 2,5-dioxopentanoate:NADP+ 5-oxidoreductase, EC 1.2.1.26, 1.2.1.3
   2,5-Dioxopentanoate + H2O + NADP ⇌ NADPH + 2-Oxoglutarate + 2 H+  (cytosol)
   Genes: cdc:CD196_2070

4. D-Altronate Hydro-Lyase (2-Dehydro-3-Deoxy-D-Gluconate-Forming), EC 4.2.1.7
   D-Altronate → 2-keto-3-deoxygluconate + H2O  (cytosol)
   Genes: cdf:CD630_30030 or cdf:CD630_28720 or cdf:CD630_28710 or cdf:CD630_30020

5. 2,3-cis-polyol(DPN) dehydrogenase (C3-5), EC 1.1.1.9
   Xylitol + NAD ⇌ D-Lyxulose + NADH + H+  (cytosol)
   Genes: cdc:CD196_2134 or cdf:CD630_23230 or cst:CLOST_0774 or cdf:CD630_04900 or cdf:CD630_23240

6. D-xylose aldose-ketose-isomerase, EC 5.3.1.5
   alpha-D-Xylose ⇌ D-Lyxulose  (cytosol)
   Genes: cdf:CD630_30640

7. Xylulokinase, EC 2.7.1.17
   ATP + D-Lyxulose ⇌ ADP + H+ + D-Xylulose5-phosphate  (cytosol)
   Genes: cdf:CD630_30650

8. L-ribulose-5-phosphate 4-epimerase, EC 5.1.3.4
   L-ribulose-5-phosphate ⇌ D-Xylulose5-phosphate  (cytosol)
   Genes: cdf:CD630_22780

Genes: cdf:CD630_30000, lrs:PX52LOC_00995, cdf:CD630_34880, cdf:CD630_27150, cdc:CD196_2070, cdf:CD630_30030, cdf:CD630_28720, cdf:CD630_28710, cdf:CD630_30020, cdc:CD196_2134, cdf:CD630_23230, cst:CLOST_0774, cdf:CD630_04900, cdf:CD630_23240, cdf:CD630_30640, cdf:CD630_22780, cdf:CD630_30650

Subsystem: Pentose and glucuronate interconversions